Phenylalanine metabolism in Bifidobacterium longum longum ATCC 55813
Subsystem of AGORA2 Bifidobacterium longum longum ATCC 55813, a genome-scale metabolic model of Bifidobacterium longum longum ATCC 55813, version 2.01. It holds 12 reactions and 16 genes.

reaction | equation | compartment | EC | gene rule | PMID
3-deoxy-D-arabino-heptulosonate 7-phosphate synthetase | D-Erythrose 4-phosphate + Water + Phosphoenolpyruvate => 2-Dehydro-3-deoxy-D-arabino-heptonate 7-phosphate + hydrogenphosphate | cytosol | 4.1.2.15 | 548480.3.peg.1828 and 548480.3.peg.1830 | -
3-dehydroquinate synthase | 2-Dehydro-3-deoxy-D-arabino-heptonate 7-phosphate => 3-Dehydroquinate + hydrogenphosphate | cytosol | 4.2.3.4 | 548480.3.peg.343 | -
3-dehydroquinate dehydratase, irreversible | 3-Dehydroquinate => 3-Dehydroshikimate + Water | cytosol | 4.2.1.10 | 548480.3.peg.342 | -
shikimate dehydrogenase | 3-Dehydroshikimate + proton + Nicotinamide adenine dinucleotide phosphate - reduced <=> Nicotinamide adenine dinucleotide phosphate + Shikimate | cytosol | 1.1.1.25 | 548480.3.peg.1218 | -
shikimate kinase | ATP + Shikimate => ADP + proton + Shikimate 5-phosphate | cytosol | 2.7.1.71 | 548480.3.343_1.peg | -
3-phosphoshikimate 1-carboxyvinyltransferase | Phosphoenolpyruvate + Shikimate 5-phosphate <=> 5-O-(1-Carboxyvinyl)-3-phosphoshikimate + hydrogenphosphate | cytosol | 2.5.1.19 | 548480.3.449_6.peg | -
chorismate synthase | 5-O-(1-Carboxyvinyl)-3-phosphoshikimate => chorismate + hydrogenphosphate | cytosol | 4.2.3.5 | 548480.3.345_9.peg | -
chorismate mutase | chorismate => Prephenate | cytosol | 5.4.99.5 | 548480.3.1769_10.peg | -
L-arogenate:2-oxoglutarate aminotransferase | L-Arogenate + Oxaloacetate <=> L-aspartate + Prephenate | cytosol | 2.6.1.57 | 548480.3.1096_21.peg or 548480.3.1126_16_21.peg or 548480.3.1126_16_21.peg or 548480.3.1318_20.peg or 548480.3.1559_21.peg or 548480.3.221_21.peg or 548480.3.751_21.peg | -
prephenate dehydratase | proton + Prephenate => Carbon dioxide + Water + keto-phenylpyruvate | cytosol | 4.2.1.51 | 548480.3.1408_13.peg | -
Phenylalanine Transaminase | 2-Oxoglutarate + L-phenylalanine <=> L-glutamate + keto-phenylpyruvate | cytosol | 2.6.1.1, 2.6.1.42, 2.6.1.5, 2.6.1.57, 2.6.1.58, 2.6.1.9 | 548480.3.1096_21.peg or 548480.3.1126_16_21.peg or 548480.3.1126_16_21.peg or 548480.3.1318_20.peg or 548480.3.1559_21.peg or 548480.3.221_21.peg or 548480.3.751_21.peg | -
L-Phenylalanine Carboxy-Lyase | proton + L-phenylalanine => Carbon dioxide + 2-phenylethanamine | cytosol | 4.1.1.28, 4.1.1.53 | - | -

Genes: 548480.3.1769_10.peg, 548480.3.345_9.peg, 548480.3.peg.1828, 548480.3.peg.1830, 548480.3.peg.343, 548480.3.peg.342, 548480.3.1096_21.peg, 548480.3.1126_16_21.peg, 548480.3.1318_20.peg, 548480.3.1559_21.peg, 548480.3.221_21.peg, 548480.3.751_21.peg, 548480.3.1408_13.peg, 548480.3.449_6.peg, 548480.3.peg.1218, 548480.3.343_1.peg